One subsystem of SRR9206028.asm1 (Gibbons-Lab/2021_microbiome_course_data), a genome-scale metabolic model of an organism or community that the file does not name: 16 reactions and 9 genes.
The model file names no subsystems; reactions are grouped by the subsystem or pathway that their identifiers have in BiGG, VMH, KEGG or MetaCyc, so a group may be only a fragment of its pathway.

1. N-Acetylneuraminate pyruvate-lyase, EC 2.5.1.56
   N-Acetyl-D-mannosamine + H2O + Phosphoenolpyruvate <=> N-Acetylneuraminate + Phosphate  (cytosol)

2. Murein polymerizing transglycosylase
   2 Undecaprenyl-diphospho-N-acetylmuramoyl-(N-acetylglucosamine)-L-ala-D-glu-meso-2,6-diaminopimeloyl-D-ala-D-ala [cytosol] => 2 H+ [cytosol] + Two linked disacharide pentapeptide murein units (uncrosslinked, middle of chain) [periplasm] + 2 Undecaprenyl diphosphate [cytosol]
   Genes: k141_102_324 or k141_115_107 or k141_55_243 or k141_84_90 or (k141_102_324 and k141_115_107) or (k141_115_107 and k141_55_243) or (k141_115_107 and k141_84_90)

3. Murein crosslinking transpeptidase 1A:(A2pm->D-ala) (periplasm)
   Two linked disacharide pentapeptide murein units (uncrosslinked, middle of chain) => D-Alanine + Two disacharide linked murein units, pentapeptide crosslinked tetrapeptide (A2pm->D-ala) (middle of chain)  (periplasm)
   Genes: k141_102_324 or k141_115_111 or k141_55_243 or k141_66_321

4. Murein D,D-carboxypeptidase (murein5px4p) (periplasm), EC 3.4.16.4
   H2O + Two disacharide linked murein units, pentapeptide crosslinked tetrapeptide (A2pm->D-ala) (middle of chain) => D-Alanine + Two disacharide linked murein units, tetrapeptide corsslinked tetrapeptide (A2pm->D-ala) (middle of chain)  (periplasm)
   Genes: k141_98_93

5. Murein L,D-carboxypeptidase (murein5px4p) (periplasm), EC 3.4.17.13
   H2O + Two disacharide linked murein units, pentapeptide crosslinked tetrapeptide (A2pm->D-ala) (middle of chain) => D-Alanyl-D-alanine + Two disacharide linked murein units, tripeptide crosslinked tetrapeptide (A2pm->D-ala) (middle of chain)  (periplasm)
   Genes: k141_81_34

6. Murein crosslinking transpeptidase 1B:(A2pm->A2pm) (periplasm)
   Two linked disacharide pentapeptide murein units (uncrosslinked, middle of chain) => D-Alanyl-D-alanine + Two disacharide linked murein units, pentapeptide corsslinked tripeptide (A2pm->A2pm) (middle of chain)  (periplasm)
   Genes: k141_102_324 or k141_55_243 or k141_66_321 or k141_81_34

7. Murein L,D-carboxypeptidase (murein5px3p) (periplasm), EC 3.4.17.13
   H2O + Two disacharide linked murein units, pentapeptide corsslinked tripeptide (A2pm->A2pm) (middle of chain) => D-Alanyl-D-alanine + Two disacharide linked murein units, tripeptide crosslinked tripeptide (A2pm->A2pm) (middle of chain)  (periplasm)
   Genes: k141_81_34

8. Murein D,D-carboxypeptidase (murein5p5p) (periplasm), EC 3.4.16.4
   H2O + Two linked disacharide pentapeptide murein units (uncrosslinked, middle of chain) => D-Alanine + Two linked disacharide pentapeptide and tetrapeptide murein units (uncrosslinked, middle of chain)  (periplasm)
   Genes: k141_98_93

9. Murein D,D-carboxypeptidase (murein5p4p) (periplasm), EC 3.4.16.4
   H2O + Two linked disacharide pentapeptide and tetrapeptide murein units (uncrosslinked, middle of chain) => D-Alanine + Two linked disacharide tetrapeptide murein units (uncrosslinked, middle of chain)  (periplasm)
   Genes: k141_98_93

10. Murein L,D-carboxypeptidase (murein4p4p) (periplasm), EC 3.4.17.13
   H2O + Two linked disacharide tetrapeptide murein units (uncrosslinked, middle of chain) => D-Alanine + Two linked disacharide tetrapeptide and tripeptide murein units (uncrosslinked, middle of chain)  (periplasm)
   Genes: k141_81_34

11. Murein L,D-carboxypeptidase (murein4p3p) (periplasm), EC 3.4.17.13
   H2O + Two linked disacharide tetrapeptide and tripeptide murein units (uncrosslinked, middle of chain) => D-Alanine + Two linked disacharide tripeptide murein units (uncrosslinked, middle of chain)  (periplasm)
   Genes: k141_81_34

12. Murein L,D-carboxypeptidase (murein5p5p) (periplasm), EC 3.4.17.13
   H2O + Two linked disacharide pentapeptide murein units (uncrosslinked, middle of chain) => D-Alanyl-D-alanine + Two linked disacharide pentapeptide and tripeptide murein units (uncrosslinked, middle of chain)  (periplasm)
   Genes: k141_81_34

13. Murein D,D-carboxypeptidase (murein5p3p) (periplasm), EC 3.4.16.4
   H2O + Two linked disacharide pentapeptide and tripeptide murein units (uncrosslinked, middle of chain) => D-Alanine + Two linked disacharide tetrapeptide and tripeptide murein units (uncrosslinked, middle of chain)  (periplasm)
   Genes: k141_98_93

14. Murein polymerizing transglycosylase 2 (three linked units)
   Two linked disacharide pentapeptide murein units (uncrosslinked, middle of chain) [periplasm] + Undecaprenyl-diphospho-N-acetylmuramoyl-(N-acetylglucosamine)-L-ala-D-glu-meso-2,6-diaminopimeloyl-D-ala-D-ala [cytosol] => H+ [cytosol] + Three linked disacharide pentapeptide murein units (uncrosslinked, middle of chain) [periplasm] + Undecaprenyl diphosphate [cytosol]
   Genes: k141_102_324 or k141_115_107 or k141_18_44 or k141_55_243 or k141_84_90 or (k141_102_324 and k141_115_107) or (k141_115_107 and k141_55_243) or (k141_115_107 and k141_84_90)

15. Murein crosslinking transpeptidase 1A:(A2pm->D-ala) (periplasm)
   Three linked disacharide pentapeptide murein units (uncrosslinked, middle of chain) => 2 D-Alanine + Three disacharide linked murein units (pentapeptide crosslinked tetrapeptide (A2pm->D-ala) tetrapeptide corsslinked tetrapeptide (A2pm->D-ala)) (middle of chain)  (periplasm)
   Genes: k141_102_324 or k141_115_111 or k141_55_243 or k141_66_321

16. Murein D,D-carboxypeptidase (murein5px4px4p) (periplasm), EC 3.4.16.4
   H2O + Three disacharide linked murein units (pentapeptide crosslinked tetrapeptide (A2pm->D-ala) tetrapeptide corsslinked tetrapeptide (A2pm->D-ala)) (middle of chain) => D-Alanine + Three disacharide linked murein units (tetrapeptide crosslinked tetrapeptide (A2pm->D-ala) & tetrapeptide corsslinked tetrapeptide (A2pm->D-ala)) (middle of chain)  (periplasm)
   Genes: k141_98_93

Genes: k141_102_324, k141_115_111, k141_55_243, k141_66_321, k141_81_34, k141_98_93, k141_115_107, k141_84_90, k141_18_44

Subsystem: Murein Biosynthesis